iCbes, Genome-scale metabolic model of Cladicellulosiruptor bescii (zhanglab/GEM-iCbes): "Nicotinate and nicotinamide metabolism"
Organism: an organism or community that the file does not name
11 reactions and 9 genes.

reaction | equation | compartment | EC | gene rule | PMID
R00104: ATP:NAD+ 2'-phosphotransferase | ATP + NAD+ <=> NADP+ + ADP + H+ | cytosol | 2.7.1.23 | Athe_1333 | -
R00137: ATP:nicotinamide-nucleotide adenylyltransferase | ATP + H+ + Nicotinamide D-ribonucleotide <=> NAD+ + Diphosphate | cytosol | 2.7.7.1, 2.7.7.18 | Athe_1250 | -
R00481_zws: Anaerobic L-aspartate oxidase (Asp oxidase) | L-Aspartate + Fumarate <=> Succinate + H+ + Iminoaspartate | cytosol | 1.4.3.16 | Athe_1213 | 29555696, 12215812, 29143132
R04292: glycerone phosphate:iminosuccinate alkyltransferase (cyclizing) | 2 H2O + Orthophosphate + Quinolinate <=> Glycerone phosphate + Iminoaspartate | cytosol | 2.5.1.72 | Athe_1212 | -
R02294: N-Ribosylnicotinamide:orthophosphate ribosyltransferase | Orthophosphate + Nicotinamide-beta-riboside <=> H+ + Nicotinamide + alpha-D-Ribose 1-phosphate | cytosol | 2.4.2.1 | Athe_1772 | -
R02295: Nicotinate D-ribonucleoside:orthophosphate ribosyltransferase | Orthophosphate + Nicotinate D-ribonucleoside <=> H+ + Nicotinate + alpha-D-Ribose 1-phosphate | cytosol | 2.4.2.1 | Athe_1772 | -
R01724: 5-phospho-alpha-D-ribose 1-diphosphate:nicotinate ligase (ADP, diphosphate-forming) | H2O + ATP + 5-Phospho-alpha-D-ribose 1-diphosphate + Nicotinate => ADP + Orthophosphate + Diphosphate + Nicotinate D-ribonucleotide | cytosol | 6.3.4.21 | Athe_0861 | -
R02322: nicotinamide-D-ribonucleotide amidohydrolase | H2O + Nicotinamide D-ribonucleotide <=> Ammonia + H+ + Nicotinate D-ribonucleotide | cytosol | 3.5.1.42 | Athe_0985 | -
R03005: ATP:nicotinamide-nucleotide adenylyltransferase | ATP + H+ + Nicotinate D-ribonucleotide <=> Diphosphate + Deamino-NAD+ | cytosol | 2.7.7.1, 2.7.7.18 | Athe_1250 | -
R00189: deamido-NAD+:ammonia ligase (AMP-forming) | ATP + Ammonia + Deamino-NAD+ => NAD+ + Diphosphate + AMP | cytosol | 6.3.1.5, 6.3.5.1 | Athe_0223 | -
R03348: Nicotinate-nucleotide:pyrophosphate phosphoribosyltransferase (carboxylating) | CO2 + Diphosphate + Nicotinate D-ribonucleotide <=> 2 H+ + 5-Phospho-alpha-D-ribose 1-diphosphate + Quinolinate | cytosol | 2.4.2.19 | Athe_1214 | -

Genes: Athe_1333, Athe_1250, Athe_0223, Athe_1213, Athe_0861, Athe_1772, Athe_0985, Athe_1214, Athe_1212